Pentose and glucuronate interconversions in Streptococcus mutans 15VF2
Subsystem of AGORA2 Streptococcus mutans 15VF2, a genome-scale metabolic model of Streptococcus mutans 15VF2, version 2.01. It holds 11 reactions and 13 genes.

1. L-arabinitol:NADP oxidoreductase (ABTOXy), EC 1.1.1.21
   L-arabinitol + Nicotinamide adenine dinucleotide phosphate ⇌ L-arabinose + proton + Nicotinamide adenine dinucleotide phosphate - reduced  (cytosol)
   Genes: SMU40_RS06115
   MetaNetX MNXR757

2. L-arabinose isomerase (ARAI), EC 5.3.1.4
   L-arabinose ⇌ L-Ribulose  (cytosol)
   Genes: WP_002265699.1 or SMU40_RS02190
   MetaNetX MNXR5440

3. D ribose aldose ketose isomerase (DRIBI)
   D-ribose ⇌ D-ribulose  (cytosol)
   Genes: SMU40_RS05225
   MetaNetX MNXR71594

4. GDP-L-galactose phosphorylase (GDPGALP)
   hydrogenphosphate + GDP-L-galactose ⇌ D-galactopyranose 1-phosphate + GDP + proton  (cytosol)
   Genes: WP_002277016.1

5. D-Galactono-1,4-lactone hydroxyacylhydrolase (GLHAH)
   gamma-D-Galactonolactone + Water ⇌ D-Galactonate + proton  (cytosol)
   Genes: WP_002264632.1

6. ATP:D-galacturonate 1-phosphotransferase (GLRNTPT)
   ATP + D-Galacturonate ⇌ ADP + D-Galacturonate 1-phosphate  (cytosol)
   Genes: WP_002262709.1

7. glucuronate isomerase (D-glucuronate) (GUI1), EC 5.3.1.12
   D-glucuronate ⇌ D-Fructuronate  (cytosol)
   Genes: WP_002276905.1
   MetaNetX MNXR2849

8. glucuronate isomerase (D-galacturonate) (GUI2), EC 5.3.1.12
   D-Galacturonate ⇌ D-Tagaturonate  (cytosol)
   Genes: WP_002276905.1
   MetaNetX MNXR84894

9. L-ribulose-5-phosphate 3-epimerase (RB5PE), EC 5.1.3.22, 5.-.-.-
   L-Ribulose 5-phosphate ⇌ L-Xylulose 5-phosphate  (cytosol)
   Genes: 857145.3.1360_38.peg
   MetaNetX MNXR5347

10. L-ribulose-phosphate 4-epimerase (RBP4E), EC 5.1.3.4
   L-Ribulose 5-phosphate ⇌ D-xylulose 5-phosphate(2-)  (cytosol)
   Genes: SMU40_RS01515 or WP_002277209.1
   MetaNetX MNXR4588

11. xylose isomerase (XYLI1), EC 5.3.1.5
   aldehydo-D-xylose ⇌ D-xylulose  (cytosol)
   Genes: SMU40_RS00665 or WP_002277295.1
   MetaNetX MNXR93714